A KEGG organism pathway
Organism: Cobetia sp. cqz5-12 (Prokaryotes > Bacteria > other Gammaproteobacteria > Cobetia)
The steps and any description are KEGG's general ones. This genome's genes are matched to them by orthology.
Only part of this genome's gene assignments is listed here.

Reactions:
  D-Glucose 1-phosphate => UDP-glucose. UTP + D-Glucose 1-phosphate <=> Diphosphate + UDP-glucose (R00289, EC 2.7.7.9). Catalysed by UTP--glucose-1-phosphate uridylyltransferase: galU (F8A90_08805).
  D-Glucose 1-phosphate <=> D-Glucose 6-phosphate (R08639, EC 5.4.2.2). Catalysed by phosphomannomutase / phosphoglucomutase: F8A90_15865.
  D-Glucose => D-Glucose 6-phosphate. ATP + D-Glucose <=> ADP + D-Glucose 6-phosphate (R00299, EC 2.7.1.2). Catalysed by glucokinase: glk (F8A90_13345).
  D-Glucose 6-phosphate <=> D-Fructose 6-phosphate (R00771, EC 5.3.1.9). Catalysed by glucose-6-phosphate isomerase: F8A90_05230, F8A90_13355.
  D-Fructose => D-Fructose 6-phosphate. ATP + D-Fructose <=> ADP + D-Fructose 6-phosphate (R00760, EC 2.7.1.4). Catalysed by fructokinase: F8A90_13360.

The pathway described above: Starch and sucrose metabolism - Cobetia sp. cqz5-12
KEGG pathway cobc00500
Class: Metabolism > Carbohydrate metabolism
